# Biosynthesis of amino acids - Mycolicibacter heraklionensis
KEGG pathway mher01230
Organism: Mycolicibacter heraklionensis (Prokaryotes > Bacteria > Actinomycetota > Mycolicibacter)
The steps and any description are KEGG's general ones. This genome's genes are matched to them by orthology.
Class: Pathway map

[Valine/isoleucine biosynthesis, pyruvate => valine / 2-oxobutanoate => isoleucine (module M00019, complete in this genome)]
Step 1: Pyruvate => (S)-2-Acetolactate. (S)-2-Acetolactate + CO2 <=> 2 Pyruvate (R00226, EC 2.2.1.6). Catalysed by acetolactate synthase I/II/III large subunit: K3U94_03450, K3U94_04070, K3U94_08955, K3U94_15570; acetolactate synthase I/III small subunit: ilvN (K3U94_15565).
Step 2: (S)-2-Acetolactate <=> 3-Hydroxy-3-methyl-2-oxobutanoic acid (R05071, EC 1.1.1.86). Catalysed by ketol-acid reductoisomerase: ilvC (K3U94_15560).
Step 3: 3-Hydroxy-3-methyl-2-oxobutanoic acid => (R)-2,3-Dihydroxy-3-methylbutanoate. (R)-2,3-Dihydroxy-3-methylbutanoate + NADP+ <=> 3-Hydroxy-3-methyl-2-oxobutanoic acid + NADPH + H+ (R04440, EC 1.1.1.86). Catalysed by ketol-acid reductoisomerase: ilvC.
Alternative to steps 2-3: (S)-2-Acetolactate => (R)-2,3-Dihydroxy-3-methylbutanoate. (R)-2,3-Dihydroxy-3-methylbutanoate + NADP+ <=> (S)-2-Acetolactate + NADPH + H+ (R04439, EC 1.1.1.86). Catalysed by ketol-acid reductoisomerase: ilvC.
Step 4: (R)-2,3-Dihydroxy-3-methylbutanoate => 3-Methyl-2-oxobutanoic acid. (R)-2,3-Dihydroxy-3-methylbutanoate <=> 3-Methyl-2-oxobutanoic acid + H2O (R04441, EC 4.2.1.9). Catalysed by dihydroxy-acid dehydratase: ilvD (K3U94_00965).
Step 5: 3-Methyl-2-oxobutanoic acid <=> L-Valine. L-Valine + 2-Oxoglutarate <=> 3-Methyl-2-oxobutanoic acid + L-Glutamate (R01214, EC 2.6.1.42). Catalysed by branched-chain amino acid aminotransferase: K3U94_09395.
Step 6: New starting compound: 2-Oxobutanoate => (S)-2-Aceto-2-hydroxybutanoate. Pyruvate + 2-Oxobutanoate <=> (S)-2-Aceto-2-hydroxybutanoate + CO2 (R08648, EC 2.2.1.6). Catalysed by acetolactate synthase I/II/III large subunit: K3U94_03450, K3U94_04070, K3U94_08955, K3U94_15570; acetolactate synthase I/III small subunit: ilvN.
Step 7: (S)-2-Aceto-2-hydroxybutanoate <=> (R)-3-Hydroxy-3-methyl-2-oxopentanoate (R05069, EC 1.1.1.86). Catalysed by ketol-acid reductoisomerase: ilvC.
Step 8: (R)-3-Hydroxy-3-methyl-2-oxopentanoate => (R)-2,3-Dihydroxy-3-methylpentanoate. (R)-2,3-Dihydroxy-3-methylpentanoate + NADP+ <=> (R)-3-Hydroxy-3-methyl-2-oxopentanoate + NADPH + H+ (R05068, EC 1.1.1.86). Catalysed by ketol-acid reductoisomerase: ilvC.
Step 9: (R)-2,3-Dihydroxy-3-methylpentanoate => (S)-3-Methyl-2-oxopentanoic acid. (R)-2,3-Dihydroxy-3-methylpentanoate <=> (S)-3-Methyl-2-oxopentanoic acid + H2O (R05070, EC 4.2.1.9). Catalysed by dihydroxy-acid dehydratase: ilvD.
Step 10: (S)-3-Methyl-2-oxopentanoic acid <=> L-Isoleucine. L-Isoleucine + 2-Oxoglutarate <=> (S)-3-Methyl-2-oxopentanoic acid + L-Glutamate (R02199, EC 2.6.1.42). Catalysed by branched-chain amino acid aminotransferase: K3U94_09395.

[Lysine biosynthesis, succinyl-DAP pathway, aspartate => lysine (module M00016, complete in this genome)]
Step 1: L-Aspartate => 4-Phospho-L-aspartate. ATP + L-Aspartate <=> ADP + 4-Phospho-L-aspartate (R00480, EC 2.7.2.4). Catalysed by aspartate kinase: K3U94_21840.
Step 2: 4-Phospho-L-aspartate => L-Aspartate 4-semialdehyde. L-Aspartate 4-semialdehyde + Orthophosphate + NADP+ <=> 4-Phospho-L-aspartate + NADPH + H+ (R02291, EC 1.2.1.11). Catalysed by aspartate-semialdehyde dehydrogenase: K3U94_21835.
Step 3: L-Aspartate 4-semialdehyde => (2S,4S)-4-Hydroxy-2,3,4,5-tetrahydrodipicolinate. L-Aspartate 4-semialdehyde + Pyruvate <=> (2S,4S)-4-Hydroxy-2,3,4,5-tetrahydrodipicolinate + H2O (R10147, EC 4.3.3.7). Catalysed by 4-hydroxy-tetrahydrodipicolinate synthase: K3U94_13335, dapA (K3U94_14115).
Step 4: (2S,4S)-4-Hydroxy-2,3,4,5-tetrahydrodipicolinate => 2,3,4,5-Tetrahydrodipicolinate. 2,3,4,5-Tetrahydrodipicolinate + NAD+ + H2O <=> (2S,4S)-4-Hydroxy-2,3,4,5-tetrahydrodipicolinate + NADH + H+ (R04198, EC 1.17.1.8). Catalysed by 4-hydroxy-tetrahydrodipicolinate reductase: K3U94_08895, dapB (K3U94_14390). Alternatively: 2,3,4,5-Tetrahydrodipicolinate + NADP+ + H2O <=> (2S,4S)-4-Hydroxy-2,3,4,5-tetrahydrodipicolinate + NADPH + H+ (R04199, EC 1.17.1.8). Catalysed by 4-hydroxy-tetrahydrodipicolinate reductase: K3U94_08895, dapB.
Step 5: 2,3,4,5-Tetrahydrodipicolinate => N-Succinyl-2-L-amino-6-oxoheptanedioate. Succinyl-CoA + 2,3,4,5-Tetrahydrodipicolinate + H2O <=> CoA + N-Succinyl-2-L-amino-6-oxoheptanedioate (R04365, EC 2.3.1.117). Catalysed by 2,3,4,5-tetrahydropyridine-2,6-dicarboxylate N-succinyltransferase: dapD (K3U94_06520).
Step 6: N-Succinyl-2-L-amino-6-oxoheptanedioate => N-Succinyl-LL-2,6-diaminoheptanedioate. N-Succinyl-LL-2,6-diaminoheptanedioate + 2-Oxoglutarate <=> N-Succinyl-2-L-amino-6-oxoheptanedioate + L-Glutamate (R04475, EC 2.6.1.17). Catalysed by acetylornithine/N-succinyldiaminopimelate aminotransferase: K3U94_10365; N-succinyldiaminopimelate aminotransferase: K3U94_04225.
Step 7: N-Succinyl-LL-2,6-diaminoheptanedioate => LL-2,6-Diaminoheptanedioate. N-Succinyl-LL-2,6-diaminoheptanedioate + H2O <=> Succinate + LL-2,6-Diaminoheptanedioate (R02734, EC 3.5.1.18). Catalysed by succinyl-diaminopimelate desuccinylase: dapE (K3U94_06525).
Step 8: LL-2,6-Diaminoheptanedioate <=> meso-2,6-Diaminoheptanedioate (R02735, EC 5.1.1.7). Catalysed by diaminopimelate epimerase: dapF (K3U94_13945).
Step 9: meso-2,6-Diaminoheptanedioate => L-Lysine. meso-2,6-Diaminoheptanedioate <=> L-Lysine + CO2 (R00451, EC 4.1.1.20). Catalysed by diaminopimelate decarboxylase: lysA (K3U94_07245).

[Methionine biosynthesis, aspartate => homoserine => methionine (module M00017, complete in this genome)]
Step 1: L-Aspartate => 4-Phospho-L-aspartate. Reaction R00480 (K3U94_21840), as in step 1 of module M00016.
Step 2: 4-Phospho-L-aspartate => L-Aspartate 4-semialdehyde. Reaction R02291 (K3U94_21835), as in step 2 of module M00016.
Step 3: L-Aspartate 4-semialdehyde => L-Homoserine. L-Homoserine + NAD+ <=> L-Aspartate 4-semialdehyde + NADH + H+ (R01773, EC 1.1.1.3). Catalysed by homoserine dehydrogenase: K3U94_07250. Alternatively: L-Homoserine + NADP+ <=> L-Aspartate 4-semialdehyde + NADPH + H+ (R01775, EC 1.1.1.3). Catalysed by homoserine dehydrogenase: K3U94_07250.
Step 4: L-Homoserine => O-Succinyl-L-homoserine. Succinyl-CoA + L-Homoserine <=> CoA + O-Succinyl-L-homoserine (R01777, EC 2.3.1.46). Catalysed by homoserine O-acetyltransferase/O-succinyltransferase: K3U94_17950.
Step 5: O-Succinyl-L-homoserine => L-Cystathionine. O-Succinyl-L-homoserine + L-Cysteine <=> L-Cystathionine + Succinate (R03260, EC 2.5.1.48). Catalysed by cystathionine gamma-synthase: K3U94_05745.
Step 6: From the product of step 3: L-Homoserine => O-Phospho-L-homoserine. ATP + L-Homoserine <=> ADP + O-Phospho-L-homoserine (R01771, EC 2.7.1.39). Catalysed by homoserine kinase: thrB (K3U94_07260).
Step 7: O-Phospho-L-homoserine => L-Cystathionine. Reaction R13363. No gene is listed for this step.
Step 8: L-Cystathionine => L-Homocysteine. L-Cystathionine + H2O <=> L-Homocysteine + Ammonia + Pyruvate (R01286, EC 4.4.1.13). Catalysed by cysteine-S-conjugate beta-lyase: K3U94_06870.
Step 9: L-Homocysteine => L-Methionine. 5-Methyltetrahydrofolate + L-Homocysteine <=> Tetrahydrofolate + L-Methionine (R00946, EC 2.1.1.13). Catalysed by 5-methyltetrahydrofolate--homocysteine methyltransferase: metH (K3U94_10040). Alternatively: 5-Methyltetrahydropteroyltri-L-glutamate + L-Homocysteine <=> Tetrahydropteroyltri-L-glutamate + L-Methionine (R04405, EC 2.1.1.14). Catalysed by 5-methyltetrahydropteroyltriglutamate--homocysteine methyltransferase: metE (K3U94_06190).

[Histidine biosynthesis, PRPP => histidine (module M00026, complete in this genome)]
Step 1: 5-Phospho-alpha-D-ribose 1-diphosphate => 1-(5-Phospho-D-ribosyl)-ATP. 1-(5-Phospho-D-ribosyl)-ATP + Diphosphate <=> ATP + 5-Phospho-alpha-D-ribose 1-diphosphate (R01071, EC 2.4.2.17). Catalysed by ATP phosphoribosyltransferase: hisG (K3U94_10055).
Step 2: 1-(5-Phospho-D-ribosyl)-ATP => Phosphoribosyl-AMP. 1-(5-Phospho-D-ribosyl)-ATP + H2O <=> Phosphoribosyl-AMP + Diphosphate (R04035, EC 3.6.1.31). Catalysed by phosphoribosyl-ATP pyrophosphohydrolase: K3U94_10050.
Step 3: Phosphoribosyl-AMP => 5-(5-Phospho-D-ribosylaminoformimino)-1-(5-phosphoribosyl)-imidazole-4-carboxamide. Phosphoribosyl-AMP + H2O <=> 5-(5-Phospho-D-ribosylaminoformimino)-1-(5-phosphoribosyl)-imidazole-4-carboxamide (R04037, EC 3.5.4.19). Catalysed by phosphoribosyl-AMP cyclohydrolase: hisI (K3U94_12095).
Step 4: 5-(5-Phospho-D-ribosylaminoformimino)-1-(5-phosphoribosyl)-imidazole-4-carboxamide <=> N-(5'-Phospho-D-1'-ribulosylformimino)-5-amino-1-(5''-phospho-D-ribosyl)-4-imidazolecarboxamide (R04640, EC 5.3.1.16). Catalysed by phosphoribosyl isomerase A: priA (K3U94_12110).
Step 5: N-(5'-Phospho-D-1'-ribulosylformimino)-5-amino-1-(5''-phospho-D-ribosyl)-4-imidazolecarboxamide => D-erythro-1-(Imidazol-4-yl)glycerol 3-phosphate. N-(5'-Phospho-D-1'-ribulosylformimino)-5-amino-1-(5''-phospho-D-ribosyl)-4-imidazolecarboxamide + L-Glutamine <=> D-erythro-1-(Imidazol-4-yl)glycerol 3-phosphate + 1-(5'-Phosphoribosyl)-5-amino-4-imidazolecarboxamide + L-Glutamate (R04558, EC 4.3.2.10). Catalysed by imidazole glycerol-phosphate synthase subunit HisF: hisF (K3U94_12100); imidazole glycerol-phosphate synthase subunit HisH: hisH (K3U94_12115).
Step 6: D-erythro-1-(Imidazol-4-yl)glycerol 3-phosphate => 3-(Imidazol-4-yl)-2-oxopropyl phosphate. D-erythro-1-(Imidazol-4-yl)glycerol 3-phosphate <=> 3-(Imidazol-4-yl)-2-oxopropyl phosphate + H2O (R03457, EC 4.2.1.19). Catalysed by imidazoleglycerol-phosphate dehydratase: hisB (K3U94_12120).
Step 7: 3-(Imidazol-4-yl)-2-oxopropyl phosphate => L-Histidinol phosphate. L-Histidinol phosphate + 2-Oxoglutarate <=> 3-(Imidazol-4-yl)-2-oxopropyl phosphate + L-Glutamate (R03243, EC 2.6.1.9). Catalysed by histidinol-phosphate aminotransferase: K3U94_03435, K3U94_12125, hisC (K3U94_22175).
Step 8: L-Histidinol phosphate => L-Histidinol. L-Histidinol phosphate + H2O <=> L-Histidinol + Orthophosphate (R03013, EC 3.1.3.15). Catalysed by histidinol-phosphatase: hisN (K3U94_08495), hisN (K3U94_16205).
Step 9: L-Histidinol => L-Histidinal. L-Histidinol + NAD+ <=> L-Histidinal + NADH + H+ (R03012, EC 1.1.1.23). Catalysed by histidinol dehydrogenase: hisD (K3U94_12130).
Step 10: L-Histidinal => L-Histidine. L-Histidinal + H2O + NAD+ <=> L-Histidine + NADH + H+ (R01163, EC 1.1.1.23). Catalysed by histidinol dehydrogenase: hisD.

[Glycolysis, core module involving three-carbon compounds (module M00002, complete in this genome)]
Step 1: Glycerone phosphate <=> D-Glyceraldehyde 3-phosphate. D-Glyceraldehyde 3-phosphate <=> Glycerone phosphate (R01015, EC 5.3.1.1). Catalysed by triosephosphate isomerase (TIM): tpiA (K3U94_12775).
Step 2: D-Glyceraldehyde 3-phosphate <=> 3-Phospho-D-glyceroyl phosphate. D-Glyceraldehyde 3-phosphate + Orthophosphate + NAD+ <=> 3-Phospho-D-glyceroyl phosphate + NADH + H+ (R01061, EC 1.2.1.12). Catalysed by glyceraldehyde 3-phosphate dehydrogenase (phosphorylating): gap (K3U94_12785).
Step 3: 3-Phospho-D-glyceroyl phosphate <=> 3-Phospho-D-glycerate. ATP + 3-Phospho-D-glycerate <=> ADP + 3-Phospho-D-glyceroyl phosphate (R01512, EC 2.7.2.3). Catalysed by phosphoglycerate kinase: K3U94_12780.
Step 4: 3-Phospho-D-glycerate <=> 2-Phospho-D-glycerate. 2-Phospho-D-glycerate <=> 3-Phospho-D-glycerate (R01518, EC 5.4.2.11). Catalysed by 2,3-bisphosphoglycerate-dependent phosphoglycerate mutase: K3U94_02780.
Step 5: 2-Phospho-D-glycerate <=> Phosphoenolpyruvate. 2-Phospho-D-glycerate <=> Phosphoenolpyruvate + H2O (R00658, EC 4.2.1.11). Catalysed by enolase 1/2/3: eno (K3U94_05510), eno (K3U94_14965).
Step 6: Phosphoenolpyruvate => Pyruvate. ATP + Pyruvate <=> ADP + Phosphoenolpyruvate (R00200, EC 2.7.1.40). Catalysed by pyruvate kinase: pyk (K3U94_12030).

[Ornithine biosynthesis, glutamate => ornithine (module M00028, complete in this genome)]
Step 1: L-Glutamate => N-Acetyl-L-glutamate. Acetyl-CoA + L-Glutamate <=> CoA + N-Acetyl-L-glutamate (R00259, EC 2.3.1.1). Catalysed by amino-acid N-acetyltransferase: K3U94_14075; glutamate N-acetyltransferase / amino-acid N-acetyltransferase: argJ (K3U94_10355); N-acetylglutamate synthase: K3U94_02345.
Step 2: N-Acetyl-L-glutamate => N-Acetyl-L-glutamate 5-phosphate. ATP + N-Acetyl-L-glutamate <=> ADP + N-Acetyl-L-glutamate 5-phosphate (R02649, EC 2.7.2.8). Catalysed by acetylglutamate kinase: argB (K3U94_10360).
Step 3: N-Acetyl-L-glutamate 5-phosphate => N-Acetyl-L-glutamate 5-semialdehyde. N-Acetyl-L-glutamate 5-semialdehyde + Orthophosphate + NADP+ <=> N-Acetyl-L-glutamate 5-phosphate + NADPH + H+ (R03443, EC 1.2.1.38). Catalysed by N-acetyl-gamma-glutamyl-phosphate reductase: argC (K3U94_10350).
Step 4: N-Acetyl-L-glutamate 5-semialdehyde => N-Acetylornithine. N-Acetylornithine + 2-Oxoglutarate <=> N-Acetyl-L-glutamate 5-semialdehyde + L-Glutamate (R02283, EC 2.6.1.11). Catalysed by acetylornithine/N-succinyldiaminopimelate aminotransferase: K3U94_10365.
Step 5: N-Acetylornithine => L-Ornithine. N-Acetylornithine + L-Glutamate <=> L-Ornithine + N-Acetyl-L-glutamate (R02282, EC 2.3.1.35). Catalysed by glutamate N-acetyltransferase / amino-acid N-acetyltransferase: argJ.

[Pentose phosphate pathway, non-oxidative phase, fructose-6P => ribose-5P (module M00007, complete in this genome)]
Step 1: D-Fructose 6-phosphate + D-Glyceraldehyde 3-phosphate <=> D-Erythrose 4-phosphate + D-Xylulose 5-phosphate (R01067, EC 2.2.1.1). Catalysed by transketolase: tkt (K3U94_12720).
Step 2: D-Erythrose 4-phosphate + D-Fructose 6-phosphate <=> Sedoheptulose 7-phosphate + D-Glyceraldehyde 3-phosphate. Sedoheptulose 7-phosphate + D-Glyceraldehyde 3-phosphate <=> D-Erythrose 4-phosphate + D-Fructose 6-phosphate (R08575, EC 2.2.1.2). Catalysed by transaldolase: tal (K3U94_12725).
Step 3: Sedoheptulose 7-phosphate + D-Glyceraldehyde 3-phosphate <=> D-Ribose 5-phosphate + D-Xylulose 5-phosphate (R01641, EC 2.2.1.1). Catalysed by transketolase: tkt.
Step 4: D-Xylulose 5-phosphate <=> D-Ribulose 5-phosphate. D-Ribulose 5-phosphate <=> D-Xylulose 5-phosphate (R01529, EC 5.1.3.1). Catalysed by ribulose-phosphate 3-epimerase: rpe (K3U94_00550), rpe (K3U94_12850).
Step 5: D-Ribulose 5-phosphate <=> D-Ribose 5-phosphate. D-Ribose 5-phosphate <=> D-Ribulose 5-phosphate (R01056, EC 5.3.1.6). Catalysed by ribose 5-phosphate isomerase B: K3U94_07920.

[Serine biosynthesis, glycerate-3P => serine (module M00020, complete in this genome)]
Step 1: 3-Phospho-D-glycerate <=> 3-Phosphonooxypyruvate. 3-Phospho-D-glycerate + NAD+ <=> 3-Phosphonooxypyruvate + NADH + H+ (R01513, EC 1.1.1.95). Catalysed by D-3-phosphoglycerate dehydrogenase / 2-oxoglutarate reductase: serA (K3U94_15545).
Step 2: 3-Phosphonooxypyruvate <=> O-Phospho-L-serine. O-Phospho-L-serine + 2-Oxoglutarate <=> 3-Phosphonooxypyruvate + L-Glutamate (R04173, EC 2.6.1.52). Catalysed by phosphoserine aminotransferase: serC (K3U94_04385).
Step 3: O-Phospho-L-serine => L-Serine. O-Phospho-L-serine + H2O <=> L-Serine + Orthophosphate (R00582, EC 3.1.3.3). Catalysed by phosphoserine phosphatase: serB (K3U94_15865).

[Citrate cycle, first carbon oxidation, oxaloacetate => 2-oxoglutarate (module M00010, complete in this genome)]
Step 1: Oxaloacetate + Acetyl-CoA => Citrate. Citrate + CoA <=> Acetyl-CoA + H2O + Oxaloacetate (R00351, EC 2.3.3.1). Catalysed by citrate synthase: K3U94_04400, K3U94_04415, K3U94_06135.
Step 2: Citrate => Isocitrate. Citrate <=> cis-Aconitate + H2O (R01325, EC 4.2.1.3). Catalysed by aconitate hydratase: K3U94_11790, acnA (K3U94_12590). Then: Isocitrate <=> cis-Aconitate + H2O (R01900, EC 4.2.1.3). Catalysed by aconitate hydratase: K3U94_11790, acnA. Alternatively: Citrate <=> Isocitrate (R01324, EC 4.2.1.3). Catalysed by aconitate hydratase: K3U94_11790, acnA.
Step 3: Isocitrate => 2-Oxoglutarate. Isocitrate + NADP+ <=> Oxalosuccinate + NADPH + H+ (R01899, EC 1.1.1.42). Catalysed by isocitrate dehydrogenase: K3U94_17940. Then: Oxalosuccinate <=> 2-Oxoglutarate + CO2 (R00268, EC 1.1.1.42). Catalysed by isocitrate dehydrogenase: K3U94_17940. Alternatively: Isocitrate + NADP+ <=> 2-Oxoglutarate + CO2 + NADPH + H+ (R00267, EC 1.1.1.42). Catalysed by isocitrate dehydrogenase: K3U94_17940.

[Proline biosynthesis, glutamate => proline (module M00015, complete in this genome)]
Step 1: L-Glutamate => L-Glutamyl 5-phosphate. ATP + L-Glutamate <=> ADP + L-Glutamyl 5-phosphate (R00239, EC 2.7.2.11). Catalysed by glutamate 5-kinase: proB (K3U94_08045).
Step 2: L-Glutamyl 5-phosphate => L-Glutamate 5-semialdehyde. L-Glutamate 5-semialdehyde + Orthophosphate + NADP+ <=> L-Glutamyl 5-phosphate + NADPH + H+ (R03313, EC 1.2.1.41). Catalysed by glutamate-5-semialdehyde dehydrogenase: K3U94_08115.
Step 3: L-Glutamate 5-semialdehyde => (S)-1-Pyrroline-5-carboxylate. L-Glutamate 5-semialdehyde <=> (S)-1-Pyrroline-5-carboxylate + H2O (R03314). Non-enzymatic.
Step 4: (S)-1-Pyrroline-5-carboxylate => L-Proline. L-Proline + NADP+ <=> (S)-1-Pyrroline-5-carboxylate + NADPH + H+ (R01251, EC 1.5.1.2). Catalysed by pyrroline-5-carboxylate reductase: proC (K3U94_02865).

[Arginine biosynthesis, ornithine => arginine (module M00844, complete in this genome)]
Step 1: Carbamoyl phosphate + L-Ornithine => L-Citrulline. Carbamoyl phosphate + L-Ornithine <=> Orthophosphate + L-Citrulline (R01398, EC 2.1.3.3). Catalysed by ornithine carbamoyltransferase: argF (K3U94_10370).
Step 2: L-Citrulline + L-Aspartate => N-(L-Arginino)succinate. ATP + L-Citrulline + L-Aspartate <=> AMP + Diphosphate + N-(L-Arginino)succinate (R01954, EC 6.3.4.5). Catalysed by argininosuccinate synthase: K3U94_10380.
Step 3: N-(L-Arginino)succinate => L-Arginine + Fumarate. N-(L-Arginino)succinate <=> Fumarate + L-Arginine (R01086, EC 4.3.2.1). Catalysed by argininosuccinate lyase: argH (K3U94_10385).

[Cysteine biosynthesis, serine => cysteine (module M00021, complete in this genome)]
Step 1: L-Serine => O-Acetyl-L-serine. L-Serine + Acetyl-CoA <=> O-Acetyl-L-serine + CoA (R00586, EC 2.3.1.30). Catalysed by serine O-acetyltransferase: cysE (K3U94_21460).
Step 2: O-Acetyl-L-serine + Hydrogen sulfide => L-Cysteine. O-Acetyl-L-serine + Hydrogen sulfide <=> L-Cysteine + Acetate (R00897, EC 2.5.1.47). Catalysed by cysteine synthase: cysK (K3U94_21455), K3U94_21655.

[Shikimate pathway, phosphoenolpyruvate + erythrose-4P => chorismate (module M00022, partly present)]
Step 1: Phosphoenolpyruvate + D-Erythrose 4-phosphate => 2-Dehydro-3-deoxy-D-arabino-heptonate 7-phosphate. Phosphoenolpyruvate + D-Erythrose 4-phosphate + H2O <=> 2-Dehydro-3-deoxy-D-arabino-heptonate 7-phosphate + Orthophosphate (R01826, EC 2.5.1.54). Catalysed by 3-deoxy-7-phosphoheptulonate synthase: K3U94_09555.
Step 2: 2-Dehydro-3-deoxy-D-arabino-heptonate 7-phosphate => 3-Dehydroquinate. 2-Dehydro-3-deoxy-D-arabino-heptonate 7-phosphate <=> 3-Dehydroquinate + Orthophosphate (R03083, EC 4.2.3.4). Catalysed by 3-dehydroquinate synthase: aroB (K3U94_13200).
Step 3: 3-Dehydroquinate => 3-Dehydroshikimate. 3-Dehydroquinate <=> 3-Dehydroshikimate + H2O (R03084, EC 4.2.1.10). Catalysed by 3-dehydroquinate dehydratase II: aroQ (K3U94_13195).
Step 4: 3-Dehydroshikimate => Shikimate. Reaction R02413. No gene is listed for this step.
Step 5: Shikimate => Shikimate 3-phosphate. ATP + Shikimate <=> ADP + Shikimate 3-phosphate (R02412, EC 2.7.1.71). Catalysed by shikimate kinase: K3U94_13205.
Step 6: Shikimate 3-phosphate => 5-O-(1-Carboxyvinyl)-3-phosphoshikimate. Phosphoenolpyruvate + Shikimate 3-phosphate <=> Orthophosphate + 5-O-(1-Carboxyvinyl)-3-phosphoshikimate (R03460, EC 2.5.1.19). Catalysed by 3-phosphoshikimate 1-carboxyvinyltransferase: aroA (K3U94_16845).
Step 7: 5-O-(1-Carboxyvinyl)-3-phosphoshikimate => Chorismate. 5-O-(1-Carboxyvinyl)-3-phosphoshikimate <=> Chorismate + Orthophosphate (R01714, EC 4.2.3.5). Catalysed by chorismate synthase: aroC (K3U94_13210).

[Tryptophan biosynthesis, chorismate => tryptophan (module M00023, partly present)]
Step 1: Chorismate => Anthranilate. Chorismate + Ammonia <=> Anthranilate + Pyruvate + H2O (R00985, EC 4.1.3.27). Catalysed by anthranilate synthase component I: K3U94_12065. Alternatively: Chorismate + L-Glutamine <=> Anthranilate + Pyruvate + L-Glutamate (R00986, EC 4.1.3.27). Catalysed by anthranilate synthase component I: K3U94_12065.
Step 2: Anthranilate => N-(5-Phospho-D-ribosyl)anthranilate. Reaction R01073. No gene is listed for this step.
Step 3: N-(5-Phospho-D-ribosyl)anthranilate <=> 1-(2-Carboxyphenylamino)-1-deoxy-D-ribulose 5-phosphate (R03509, EC 5.3.1.24). Catalysed by phosphoribosyl isomerase A: priA.
Step 4: 1-(2-Carboxyphenylamino)-1-deoxy-D-ribulose 5-phosphate => Indoleglycerol phosphate. 1-(2-Carboxyphenylamino)-1-deoxy-D-ribulose 5-phosphate <=> Indoleglycerol phosphate + CO2 + H2O (R03508, EC 4.1.1.48). Catalysed by indole-3-glycerol phosphate synthase: trpC (K3U94_12055).
Step 5: Indoleglycerol phosphate => L-Tryptophan. L-Serine + Indoleglycerol phosphate <=> L-Tryptophan + D-Glyceraldehyde 3-phosphate + H2O (R02722, EC 4.2.1.20). Catalysed by tryptophan synthase alpha chain: trpA (K3U94_12045); tryptophan synthase beta chain: trpB (K3U94_12050).

[Phenylalanine biosynthesis, chorismate => phenylpyruvate => phenylalanine (module M00024, partly present)]
Step 1: Chorismate <=> Prephenate (R01715, EC 5.4.99.5). Catalysed by chorismate mutase: K3U94_02430, K3U94_04880.
Step 2: Prephenate => Phenylpyruvate. Prephenate <=> Phenylpyruvate + H2O + CO2 (R01373, EC 4.2.1.51). Catalysed by prephenate dehydratase: pheA (K3U94_22630).
Step 3: Phenylpyruvate => L-Phenylalanine. L-Phenylalanine + 2-Oxoglutarate <=> Phenylpyruvate + L-Glutamate (R00694, EC 2.6.1.9). Catalysed by histidinol-phosphate aminotransferase: K3U94_03435, K3U94_12125, hisC.

[Tyrosine biosynthesis, chorismate => HPP => tyrosine (module M00025, partly present)]
Step 1: Chorismate => Prephenate. Reaction R01715 (K3U94_02430, K3U94_04880), as in step 1 of module M00024.
Step 2: Prephenate => 3-(4-Hydroxyphenyl)pyruvate. Prephenate + NAD+ <=> 3-(4-Hydroxyphenyl)pyruvate + CO2 + NADH + H+ (R01728, EC 1.3.1.12). Catalysed by prephenate dehydrogenase: K3U94_22085.
Step 3: 3-(4-Hydroxyphenyl)pyruvate => L-Tyrosine. L-Tyrosine + 2-Oxoglutarate <=> 3-(4-Hydroxyphenyl)pyruvate + L-Glutamate (R00734, EC 2.6.1.9). Catalysed by histidinol-phosphate aminotransferase: K3U94_03435, K3U94_12125, hisC.

[Isoleucine biosynthesis, pyruvate => 2-oxobutanoate (module M00535, partly present)]
Step 1: Pyruvate => (R)-2-Methylmalate. Reaction R07399. No gene is listed for this step.
Step 2: (R)-2-Methylmalate => 2-Methylmaleate. (R)-2-Methylmalate <=> 2-Methylmaleate + H2O (R03896, EC 4.2.1.35). Catalysed by 3-isopropylmalate/(R)-2-methylmalate dehydratase large subunit: leuC (K3U94_15390); 3-isopropylmalate/(R)-2-methylmalate dehydratase small subunit: leuD (K3U94_15385).
Step 3: 2-Methylmaleate => D-erythro-3-Methylmalate. 2-Methylmaleate + H2O <=> D-erythro-3-Methylmalate (R03898, EC 4.2.1.35). Catalysed by 3-isopropylmalate/(R)-2-methylmalate dehydratase large subunit: leuC; 3-isopropylmalate/(R)-2-methylmalate dehydratase small subunit: leuD.
Step 4: D-erythro-3-Methylmalate => 2-Oxobutanoate. 2-Oxobutanoate + CO2 + NADH + H+ <=> D-erythro-3-Methylmalate + NAD+ (R00994, EC 1.1.1.85). Catalysed by 3-isopropylmalate dehydrogenase: K3U94_15540.

[Formaldehyde assimilation, ribulose monophosphate pathway (module M00345, partly present)]
Step 1: D-Ribulose 5-phosphate + Formaldehyde <=> D-arabino-Hex-3-ulose 6-phosphate. Reaction R05338. No gene is listed for this step.
Step 2: D-arabino-Hex-3-ulose 6-phosphate <=> D-Fructose 6-phosphate. Reaction R05339. No gene is listed for this step.
Step 3: D-Fructose 6-phosphate <=> D-Fructose 1,6-bisphosphate. ATP + D-Fructose 6-phosphate <=> ADP + D-Fructose 1,6-bisphosphate (R00756, EC 2.7.1.11). Catalysed by 6-phosphofructokinase 2: K3U94_12890; ATP-dependent phosphofructokinase / diphosphate-dependent phosphofructokinase: K3U94_03630, K3U94_15635.
Step 4: D-Fructose 1,6-bisphosphate <=> D-Glyceraldehyde 3-phosphate. D-Fructose 1,6-bisphosphate <=> Glycerone phosphate + D-Glyceraldehyde 3-phosphate (R01068, EC 4.1.2.13). Catalysed by fructose-bisphosphate aldolase, class II: fbaA (K3U94_02080).

[Further reactions]
L-Threonine => 2-Oxobutanoate. L-Threonine <=> 2-Oxobutanoate + Ammonia (R00996, EC 4.3.1.19). Catalysed by threonine dehydratase: ilvA (K3U94_12235), K3U94_18900.
L-Methionine => S-Adenosyl-L-methionine. Orthophosphate + Diphosphate + S-Adenosyl-L-methionine <=> ATP + L-Methionine + H2O (R00177, EC 2.5.1.6). Catalysed by S-adenosylmethionine synthetase: metK (K3U94_13045).
O-Phospho-L-homoserine => L-Threonine. O-Phospho-L-homoserine + H2O <=> L-Threonine + Orthophosphate (R01466, EC 4.2.3.1). Catalysed by threonine synthase: thrC (K3U94_07255).
L-Arogenate => L-Phenylalanine. L-Arogenate <=> L-Phenylalanine + H2O + CO2 (R00691, EC 4.2.1.51). Catalysed by prephenate dehydratase: pheA.
L-Serine + L-Homocysteine => L-Cystathionine. L-Serine + L-Homocysteine <=> L-Cystathionine + H2O (R01290, EC 4.2.1.22). Catalysed by cystathionine beta-synthase: K3U94_05735.
D-Ribose 5-phosphate => 5-Phospho-alpha-D-ribose 1-diphosphate. ATP + D-Ribose 5-phosphate <=> AMP + 5-Phospho-alpha-D-ribose 1-diphosphate (R01049, EC 2.7.6.1). Catalysed by ribose-phosphate pyrophosphokinase: K3U94_05360.
L-Aspartate 4-semialdehyde => L-2,4-Diaminobutanoate. L-Glutamate + L-Aspartate 4-semialdehyde <=> 2-Oxoglutarate + L-2,4-Diaminobutanoate (R06977, EC 2.6.1.76). Catalysed by diaminobutyrate-2-oxoglutarate transaminase: ectB (K3U94_15435).
Pyruvate => Oxaloacetate. ATP + Pyruvate + HCO3- <=> ADP + Orthophosphate + Oxaloacetate (R00344, EC 6.4.1.1). Catalysed by pyruvate carboxylase: K3U94_15290.
3-Methyl-2-oxobutanoic acid => alpha-Isopropylmalate. alpha-Isopropylmalate + CoA <=> Acetyl-CoA + 3-Methyl-2-oxobutanoic acid + H2O (R01213, EC 2.3.3.13). Catalysed by 2-isopropylmalate synthase: leuA (K3U94_21850).
alpha-Isopropylmalate => (2R,3S)-3-Isopropylmalate. (2R,3S)-3-Isopropylmalate <=> alpha-Isopropylmalate (R10170, EC 4.2.1.33). Catalysed by 3-isopropylmalate/(R)-2-methylmalate dehydratase large subunit: leuC; 3-isopropylmalate/(R)-2-methylmalate dehydratase small subunit: leuD.
(2R,3S)-3-Isopropylmalate => 4-Methyl-2-oxopentanoate. (2R,3S)-3-Isopropylmalate + NAD+ <=> 4-Methyl-2-oxopentanoate + CO2 + NADH + H+ (R10052, EC 1.1.1.85). Catalysed by 3-isopropylmalate dehydrogenase: K3U94_15540.
L-Aspartate => L-Asparagine. ATP + L-Aspartate + L-Glutamine + H2O <=> AMP + Diphosphate + L-Asparagine + L-Glutamate (R00578, EC 6.3.5.4). Catalysed by asparagine synthase (glutamine-hydrolysing): asnB (K3U94_09435).
L-Glutamate => L-Glutamine. ATP + L-Glutamate + Ammonia <=> ADP + Orthophosphate + L-Glutamine (R00253, EC 6.3.1.2). Catalysed by glutamine synthetase: glnA (K3U94_09310), glnA (K3U94_09340), K3U94_14725, K3U94_17855, glnA (K3U94_22785).
L-Glutamine => L-Glutamate. 2 L-Glutamate + NADP+ <=> L-Glutamine + 2-Oxoglutarate + NADPH + H+ (R00114, EC 1.4.1.13). Catalysed by glutamate synthase (NADPH) large chain: gltB (K3U94_22780); glutamate synthase (NADPH) small chain: K3U94_22775.
Glycine <=> L-Serine. 5,10-Methylenetetrahydrofolate + Glycine + H2O <=> Tetrahydrofolate + L-Serine (R00945, EC 2.1.2.1). Catalysed by glycine hydroxymethyltransferase: K3U94_05830.
L-Serine => Pyruvate. L-Serine <=> Pyruvate + Ammonia (R00220, EC 4.3.1.19). Catalysed by threonine dehydratase: ilvA, K3U94_18900.
2-Oxoglutarate <=> L-Glutamate. L-Alanine + 2-Oxoglutarate <=> Pyruvate + L-Glutamate (R00258, EC 2.6.1.2). Catalysed by alanine-synthesizing transaminase: K3U94_01905.
(S)-1-Pyrroline-5-carboxylate => L-Proline. L-Proline + NAD+ <=> (S)-1-Pyrroline-5-carboxylate + NADH + H+ (R01248, EC 1.5.1.2). Catalysed by pyrroline-5-carboxylate reductase: proC.
O-Phospho-L-serine => L-Cysteine. O-Phospho-L-serine + Hydrogen sulfide <=> L-Cysteine + Orthophosphate (R07274, EC 2.5.1.47). Catalysed by cysteine synthase: cysK, K3U94_21655.
L-Histidinol => L-Histidine. L-Histidinol + 2 NAD+ + H2O <=> L-Histidine + 2 NADH + 2 H+ (R01158, EC 1.1.1.23). Catalysed by histidinol dehydrogenase: hisD.
L-Leucine <=> 4-Methyl-2-oxopentanoate. L-Leucine + 2-Oxoglutarate <=> 4-Methyl-2-oxopentanoate + L-Glutamate (R01090, EC 2.6.1.42). Catalysed by branched-chain amino acid aminotransferase: K3U94_09395.

[Modules complete in this genome]
Valine/isoleucine biosynthesis, pyruvate => valine / 2-oxobutanoate => isoleucine (M00019)
Serine biosynthesis, glycerate-3P => serine (M00020)
Cysteine biosynthesis, serine => cysteine (M00021)
Histidine biosynthesis, PRPP => histidine (M00026)
Ornithine biosynthesis, glutamate => ornithine (M00028)
Ectoine biosynthesis, aspartate => ectoine (M00033)
Citrate cycle, first carbon oxidation, oxaloacetate => 2-oxoglutarate (M00010)
Glycolysis, core module involving three-carbon compounds (M00002)
PRPP biosynthesis, ribose-5P => PRPP (M00005)
Pentose phosphate pathway, non-oxidative phase, fructose-6P => ribose-5P (M00007)
Proline biosynthesis, glutamate => proline (M00015)
Lysine biosynthesis, succinyl-DAP pathway, aspartate => lysine (M00016)
Methionine biosynthesis, aspartate => homoserine => methionine (M00017)
Threonine biosynthesis, aspartate => homoserine => threonine (M00018)
Isoleucine biosynthesis, threonine => 2-oxobutanoate => isoleucine (M00570)
Leucine biosynthesis, 2-oxoisovalerate => 2-oxoisocaproate (M00432)
Arginine biosynthesis, ornithine => arginine (M00844)
